Path2Models BMID000000142307: Taurine and hypotaurine metabolism
Organism: Bacillus licheniformis (strain DSM 13 / ATCC 14580)
5 reactions and 11 genes.
The model assigns no subsystems; reactions are grouped by the KEGG pathway of their KEGG reaction, so a group may be only a fragment of its pathway. Arrows are two-way because the pipeline did not curate directions.

1. L-Alanine:NAD+ oxidoreductase (deaminating) (MNXR621_i), EC 1.4.1.1
   H2O + L-alanine zwitterion + NAD(+) <=> H(+) + NADH(2-) + NH4(+) + pyruvate  (intracellular)
   Genes: BLi03382 or BLi04275

2. L-glutamate:NAD+ oxidoreductase (deaminating) (MNXR32818_i), EC 1.4.1.2, 1.4.1.3, 1.4.1.4
   H2O + NAD(+) + L-glutamate <=> H(+) + NADH(2-) + NH4(+) + 2-oxoglutarate  (intracellular)
   Genes: BLi02435 or BLi02964 or BLi02161 or BLi02162 or BLi02372

3. acetyl-CoA:phosphate acetyltransferase (MNXR4502_i), EC 2.3.1.8
   CoA + acetyl phosphate(2-) <=> acetyl-CoA(4-) + phosphate  (intracellular)
   Genes: BLi03997

4. (5-L-glutamyl)-peptide:taurine 5-glutamyltransferase (MNXR59275_i), EC 2.3.2.2
   taurine + (5-L-Glutamyl)-peptide <=> a peptide + 5-Glutamyl-taurine  (intracellular)
   Genes: BLi01364 or BLi03850

5. ATP:acetate phosphotransferase (MNXR390_i), EC 2.7.2.1, 2.7.2.15
   acetyl phosphate(2-) + ADP <=> acetate + ATP  (intracellular)
   Genes: BLi03086

Genes: BLi03382, BLi04275, BLi02435, BLi02964, BLi02161, BLi02162, BLi02372, BLi03997, BLi01364, BLi03850, BLi03086